Organism: Bos taurus
Category: Metabolic
Propagated by homology from PW039212

## Reactions among these elements
1. Dihydroxyacetone phosphate + NADH => Glycerol 3-phosphate + NAD; catalysed by Glycerol-3-phosphate dehydrogenase [NAD(+)], cytoplasmic (GPD1)
2. Anteisoheneicosanoyl-CoA + Glycerol 3-phosphate => Coenzyme A + LysoPA(a-21:0/0:0); catalysed by Glycerol-3-phosphate acyltransferase (GNPAT)
3. LysoPA(a-21:0/0:0) + Anteisoheptadecanoyl-CoA => Coenzyme A + PA(a-21:0/a-17:0); catalysed by 1-Acyl-sn-glycerol-3-phosphate acyltransferase (AGPAT1)
4. PA(a-21:0/a-17:0) + Water => DG(a-21:0/a-17:0/0:0) + Phosphate; catalysed by Phosphatidate phosphatase
5. DG(a-21:0/a-17:0/0:0) + Eicosanoyl-CoA => TG(a-21:0/a-17:0/20:0) + Coenzyme A; catalysed by Diacylglycerol O-acyltransferase

## Proteins
Glycerol-3-phosphate dehydrogenase [NAD(+)], cytoplasmic (GPD1, Q5EA88)

## Metabolites
Anteisoheneicosanoyl-CoA; Anteisoheptadecanoyl-CoA; Coenzyme A; DG(a-21:0/a-17:0/0:0); Dihydroxyacetone phosphate; Eicosanoyl-CoA; Glycerol 3-phosphate; Hydrogen Ion; LysoPA(a-21:0/0:0); NAD; NADH; PA(a-21:0/a-17:0); Phosphate; TG(a-21:0/a-17:0/20:0); Water

## Description
A triglyceride (TG, triacylglycerol, TAG, or triacylglyceride) is an ester derived from glycerol and three fatty acids. Triglycerides are the main constituents of body fat in humans and other animals, as well as vegetable fat. They are also present in the blood to enable the bidirectional transference of adipose fat and blood glucose from the liver, and are a major component of human skin oils. (Wikipedia) De novo biosynthesis of triglycerides is also known as the phosphatidic acid pathway, and it is mainly associated with the liver and adipose tissue. All membrane-localized enzymes are coloured dark green in the image. First, dihydroxyacetone phosphate (or glycerone phosphate) from glycolysis is used by the cytosolic enzyme glycerol-3-phosphate dehydrogenase [NAD(+)] to synthesize sn-glycerol 3-phosphate. Second, the mitochondrial outer membrane enzyme glycerol-3-phosphate acyltransferase esterifies an acyl-group to the sn-1 position of sn-glycerol 3-phosphate to form 1-acyl-sn-glycerol 3-phosphate (lysophosphatidic acid or LPA). The next three steps are localized to the endoplasmic reticulum membrane. The enzyme 1-acyl-sn-glycerol-3-phosphate acyltransferase converts LPA into phosphatidic acid (1,2-diacyl-sn-glycerol 3-phosphate) by esterifying an acyl-group to the sn-2 position of the glycerol backbone. Next, magnesium-dependent phosphatidate phosphatase catalyzes the conversion of phosphatidic acid into diacylglycerol. Last, the enzyme diacylglycerol O-acyltransferase synthesizes triacylglycerol from diacylglycerol and a fatty acyl-CoA.

Pathway: De Novo Triacylglycerol Biosynthesis TG(a-21:0/a-17:0/20:0) (PW164387)